Reactions with no subsystem in an organism or community that the file does not name (part 28 of 79)
Subsystem of Universal-model-MNXref-balanced (pwendering/COMMIT), a genome-scale metabolic model of an organism or community that the file does not name. It holds 21233 reactions.

- H(+) + nitrite + H2O2 + acetaldehyde <-> H2O + nitroethane + O2 in the cytosol. MNXR106692_c, no gene assigned.
- 2 H(+) + 2 nitrite + 2 acetaldehyde <-> 2 nitroethane + O2 in the cytosol. MNXR133900_c, no gene assigned.
- 4-aminophenol + 3 H2O <-> 7 H(+) + nitrite + hydroquinone + 6 e(-) in the cytosol. MNXR109623_c, no gene assigned.
- nitrite + catechol + NAD(+) <-> NADH + O2 + nitrobenzene in the cytosol. MNXR111299_c, no gene assigned.
- H(+) + nitrobenzene + NADPH <-> H2O + NADP(+) + nitrosobenzene in the cytosol. MNXR109549_c, no gene assigned.
- (-)-menthol + NADP(+) <-> H(+) + (2S,5R)-menthone + NADPH in the cytosol. MNXR107350_c, no gene assigned.
- H(+) + (2S,5R)-menthone + NADPH <-> (+)-neomenthol + NADP(+) in the cytosol. MNXR107571_c, no gene assigned.
- CoA + Neomenthyl acetate <-> acetyl-CoA + (+)-neomenthol in the cytosol. MNXR112072_c, no gene assigned.
- CoA + 3-Oxo-OPC6-CoA <-> acetyl-CoA + OPC4-CoA in the cytosol. MNXR111478_c, no gene assigned.
- CoA + 3-Oxo-OPC4-CoA <-> acetyl-CoA + (+)-7-Isojasmonic acid CoA in the cytosol. MNXR111482_c, no gene assigned.
- CoA + 3-oxo-(6Z,9Z,12Z,15Z,18Z,21Z)-tetracosahexaenoyl-CoA <-> acetyl-CoA + (4Z,7Z,10Z,13Z,16Z,19Z)-docosahexaenoyl-CoA in the cytosol. MNXR111520_c, no gene assigned.
- CoA + 3-oxo-(6Z,9Z,12Z,15Z,18Z)-tetracosapentaenoyl-CoA <-> acetyl-CoA + (4Z,7Z,10Z,13Z,16Z)-docosapentaenoyl-CoA in the cytosol. MNXR111536_c, no gene assigned.
- 4-acetamido-2-amino-6-nitrotoluene + CoA <-> acetyl-CoA + 2,4-diamino-6-nitrotoluene in the cytosol. MNXR111618_c, no gene assigned.
- CoA + 7-methyl-3-oxooct-6-enoyl-CoA <-> acetyl-CoA + 5-Methylhex-4-enoyl-CoA in the cytosol. MNXR111670_c, no gene assigned.
- CoA + 5-Methyl-3-oxo-4-hexenoyl-CoA <-> acetyl-CoA + 3-methylbut-2-enoyl-CoA in the cytosol. MNXR111674_c, no gene assigned.
- CoA + N'-acetylisoniazid <-> acetyl-CoA + isoniazide in the cytosol. MNXR111803_c, no gene assigned.
- CoA + N,N'-Diacetylhydrazine <-> acetyl-CoA + acetohydrazide in the cytosol. MNXR111805_c, no gene assigned.
- H(+) + CoA + (R)-dihomocitrate <-> H2O + acetyl-CoA + 2-oxoadipate in the cytosol. MNXR111882_c, no gene assigned.
- 2-oxopimelate + H2O + acetyl-CoA <-> H(+) + CoA + (R)-trihomocitrate in the cytosol. MNXR111883_c, no gene assigned.
- H2O + cis-trihomoaconitic acid <-> (R)-trihomocitrate in the cytosol. MNXR104019_c, no gene assigned.
- 1-Hydroxyhexane-1,2,6-tricarboxylate <-> (R)-trihomocitrate in the cytosol. MNXR113737_c, no gene assigned.
- an N-hydroxyarylamine + acetyl-CoA <-> CoA + an N-acetoxyarylamine in the cytosol. MNXR111931_c, no gene assigned.
- CoA + (-)-Menthyl acetate <-> (-)-menthol + acetyl-CoA in the cytosol. MNXR112071_c, no gene assigned.
- H(+) + (-)-menthol + O2 + NADPH <-> H2O + 1beta,3beta,4alpha-p-menthane-3,8-diol + NADP(+) in the cytosol. MNXR107351_c, no gene assigned.
- CoA + NADP(+) + (E)-coniferyl aldehyde <-> H(+) + feruloyl-CoA + NADPH in the cytosol. MNXR107366_c, no gene assigned.
- H(+) + CoA + trans-N-feruloyltyramine <-> feruloyl-CoA + tyramine in the cytosol. MNXR107480_c, no gene assigned.
- galactarate + feruloyl-CoA <-> CoA + 2-(E)-O-feruloyl-D-galactarate(2-) in the cytosol. MNXR108377_c, no gene assigned.
- CoA + 2-(E)-O-feruloyl-D-galactarate(2-) <-> feruloyl-CoA + D-glucarate in the cytosol. MNXR144520_c, no gene assigned.
- 3-hydroxy-3-(4-hydroxy-3-methoxyphenyl)propanoyl-CoA <-> H2O + feruloyl-CoA in the cytosol. MNXR109826_c, no gene assigned.
- 4 CoA + 3 CO2 + homoeriodictyol chalcone <-> 2 H(+) + 3 malonyl-CoA + feruloyl-CoA in the cytosol. MNXR111572_c, no gene assigned.
- 3 CoA + 2 CO2 + 1-Dehydro-[6]-gingerdione <-> H(+) + H2O + malonyl-CoA + feruloyl-CoA + hexanoyl-CoA in the cytosol. MNXR112291_c, no gene assigned.
- 2 CoA + CO2 + demethoxycurcumin <-> H2O + (4-coumaroyl)acetyl-CoA + feruloyl-CoA in the cytosol. MNXR112302_c, no gene assigned.
- 2 CoA + CO2 + bisdemethoxycurcumin <-> H2O + 4-coumaroyl-CoA + (4-coumaroyl)acetyl-CoA in the cytosol. MNXR112301_c, no gene assigned.
- 4 CoA + 3 CO2 + isoliquiritigenin + H2O + NADP(+) <-> 3 H(+) + 4-coumaroyl-CoA + 3 malonyl-CoA + NADPH in the cytosol. MNXR110355_c, no gene assigned.
- CoA + kaempferol 3-O-[6-(4-coumaroyl)-beta-D-glucosyl-(1->2)-beta-D-glucosyl-(1->2)-beta-D-glucoside] <-> 4-coumaroyl-CoA + kaempferol 3-O-beta-D-glucosyl-(1->2)-beta-D-glucosyl-(1->2)-beta-D-glucoside in the cytosol. MNXR110551_c, no gene assigned.
- CoA + Pelargonidin 3-O-beta-D-glucoside 5-O-(6-coumaroyl-beta-D-glucoside) <-> 4-coumaroyl-CoA + pelargonin in the cytosol. MNXR111463_c, no gene assigned.
- Delphinidin 3-O-beta-D-glucoside 5-O-(6-coumaroyl-beta-D-glucoside) + CoA <-> delphinidin 3,5-bis-O-beta-D-glucoside + 4-coumaroyl-CoA in the cytosol. MNXR111466_c, no gene assigned.
- CoA + Delphinidin 3-glucoside 5-caffoyl-glucoside <-> delphinidin 3,5-bis-O-beta-D-glucoside + caffeoyl-CoA in the cytosol. MNXR111527_c, no gene assigned.
- sinapate + delphinidin 3,5-bis-O-beta-D-glucoside <-> 1-O-sinapoyl-beta-D-glucose + delphinidin 3-O-beta-D-glucoside in the cytosol. MNXR113656_c, no gene assigned.
- 1-O-sinapoyl-beta-D-glucose + pelargonidin 3-O-beta-D-glucoside <-> H(+) + sinapate + pelargonin in the cytosol. MNXR113655_c, no gene assigned.
- 2 H(+) + NADH + sinapate <-> H2O + (E)-sinapoyl aldehyde + NAD(+) in the cytosol. MNXR111076_c, no gene assigned.
- 2 H(+) + sinapate + NADPH <-> H2O + (E)-sinapoyl aldehyde + NADP(+) in the cytosol. MNXR111077_c, no gene assigned.
- H(+) + UDP + sinapaldehyde glucoside <-> (E)-sinapoyl aldehyde + UDP-D-glucose in the cytosol. MNXR144116_c, no gene assigned.
- H(+) + UDP + isovitexin 2''-O-beta-D-glucoside(1-) <-> isovitexin-7-olate + UDP-D-glucose in the cytosol. MNXR141234_c, no gene assigned.
- C-glucosyl-2-hydroxyflavanone <-> H2O + isovitexin-7-olate in the cytosol. MNXR118510_c, no gene assigned.
- H(+) + isovitexin 7-O-galactoside + UDP <-> isovitexin-7-olate + UDP-alpha-D-galactose in the cytosol. MNXR120426_c, no gene assigned.
- H(+) + UDP + isovitexin 2''-O-rhamnoside <-> isovitexin-7-olate + UDP-beta-L-rhamnose in the cytosol. MNXR122950_c, no gene assigned.
- H(+) + UDP + isovitexin-7-O-xyloside <-> isovitexin-7-olate + UDP-alpha-D-xylose in the cytosol. MNXR140913_c, no gene assigned.
- H(+) + isovitexin 2''-O-arabinoside + UDP <-> isovitexin-7-olate + UDP-beta-L-arabinopyranose in the cytosol. MNXR143972_c, no gene assigned.
- H(+) + isovitexin 7-O-glucoside + UDP <-> isovitexin-7-olate + UDP-D-glucose in the cytosol. MNXR144125_c, no gene assigned.
- luteolin + UDP-D-glucose <-> H(+) + UDP + luteolin 7-O-beta-D-glucoside in the cytosol. MNXR141235_c, no gene assigned.
- H(+) + UDP + luteolin 7-O-neohesperidoside <-> luteolin 7-O-beta-D-glucoside + UDP-beta-L-rhamnose in the cytosol. MNXR121772_c, no gene assigned.
- beta-D-glucose + luteolin <-> H2O + luteolin 7-O-beta-D-glucoside in the cytosol. MNXR131257_c, no gene assigned.
- H(+) + UDP + luteolin-7-O-gentiobioside <-> luteolin 7-O-beta-D-glucoside + UDP-D-glucose in the cytosol. MNXR143876_c, no gene assigned.
- H(+) + UDP + gibberellin A3 O-beta-D-glucoside <-> gibberellin A3(1-) + UDP-D-glucose in the cytosol. MNXR141241_c, no gene assigned.
- CO2 + gibberellin A3(1-) + succinate <-> 2-oxoglutarate + O2 + gibberellin A5 in the cytosol. MNXR118613_c, no gene assigned.
- CO2 + succinate + Peptide 3-hydroxy-L-aspartate <-> 2-oxoglutarate + O2 + Peptide L-aspartate in the cytosol. MNXR108636_c, no gene assigned.
- H(+) + CO2 + 2 H2O + succinate + pelargonidin <-> 2-oxoglutarate + cis-3,4-leucopelargonidin + O2 in the cytosol. MNXR108780_c, no gene assigned.
- H(+) + CO2 + 2 H2O + succinate + delphinidin <-> 2-oxoglutarate + (2R,3S,4S)-leucodelphinidin + O2 in the cytosol. MNXR109285_c, no gene assigned.
- CO2 + succinate + gibberellin A44 diacid <-> 2-oxoglutarate + gibberellin A53 + O2 in the cytosol. MNXR109315_c, no gene assigned.
- CO2 + neopinone + succinate + formaldehyde <-> 2-oxoglutarate + thebaine + O2 in the cytosol. MNXR109337_c, no gene assigned.
- CO2 + succinate + Oripavine + formaldehyde <-> 2-oxoglutarate + thebaine + O2 in the cytosol. MNXR109338_c, no gene assigned.
- deacetylcephalosporin C + CO2 + succinate <-> 2-oxoglutarate + deacetoxycephalosporin C + O2 in the cytosol. MNXR109405_c, no gene assigned.
- CO2 + succinate + 7a-Hydroxy-o-carbamoyl-deacetylcephalosporin C <-> 2-oxoglutarate + O2 + O-Carbamoyl-deacetylcephalosporin C in the cytosol. MNXR109466_c, no gene assigned.
- CO2 + amidinoproclavaminate + succinate <-> deoxyamidinoproclavaminate + 2-oxoglutarate + O2 in the cytosol. MNXR109608_c, no gene assigned.
- N(2)-(2-carboxyethyl)-L-arginine + ATP <-> H(+) + diphosphate + AMP + deoxyamidinoproclavaminate in the cytosol. MNXR109609_c, no gene assigned.
- CO2 + dihydroclavaminate + H2O + succinate <-> proclavaminate + 2-oxoglutarate + O2 in the cytosol. MNXR109610_c, no gene assigned.
- urea + proclavaminate <-> amidinoproclavaminate + H2O in the cytosol. MNXR109508_c, no gene assigned.
- CO2 + H2O + clavaminate + succinate <-> dihydroclavaminate + 2-oxoglutarate + O2 in the cytosol. MNXR109611_c, no gene assigned.
- CO2 + succinate + 4-chlorophenol + glyoxylate <-> 2-oxoglutarate + O2 + (4-chlorophenoxy)acetic acid in the cytosol. MNXR109631_c, no gene assigned.
- CO2 + succinate + 2-hydroxyphytanoyl-CoA <-> 2-oxoglutarate + O2 + 3,7,11,15-tetramethylhexadecanoyl-CoA in the cytosol. MNXR109782_c, no gene assigned.
- 2,3-trans-3,4-cis-leucocyanidin + 2-oxoglutarate + O2 <-> CO2 + H2O + succinate + 2,3-trans-dihydroquercetin in the cytosol. MNXR109783_c, no gene assigned.
- CO2 + succinate + gibberellin A36 <-> 2-oxoglutarate + gibberellin A24 + O2 in the cytosol. MNXR110155_c, no gene assigned.
- 2-oxoglutarate + pyridoxamine <-> pyridoxal + D-glutamate in the cytosol. MNXR109876_c, no gene assigned.
- H(+) + 4-pyridoxolactone + NADPH <-> pyridoxal + NADP(+) in the cytosol. MNXR133612_c, no gene assigned.
- 5alpha-pregnane-3,20-dione + NADP(+) <-> H(+) + progesterone + NADPH in the cytosol. MNXR107374_c, no gene assigned.
- H(+) + NADH + progesterone <-> (20S)-hydroxypregn-4-en-3-one + NAD(+) in the cytosol. MNXR107373_c, no gene assigned.
- H(+) + progesterone + NADPH <-> (20S)-hydroxypregn-4-en-3-one + NADP(+) in the cytosol. MNXR107375_c, no gene assigned.
- 5beta-pregnane-3,20-dione + NADP(+) <-> H(+) + progesterone + NADPH in the cytosol. MNXR107384_c, no gene assigned.
- progesterone <-> pregn-5-ene-3,20-dione in the cytosol. MNXR123733_c, no gene assigned.
- H(+) + progesterone + O2 + NADPH <-> H2O + NADP(+) + 21-hydroxyprogesterone in the cytosol. MNXR123737_c, no gene assigned.
- H(+) + O2 + NADPH + cyclohexanone <-> H2O + hexano-6-lactone + NADP(+) in the cytosol. MNXR107393_c, no gene assigned.
- H(+) + 6-hydroxyhexanoate <-> H2O + hexano-6-lactone in the cytosol. MNXR108397_c, no gene assigned.
- H(+) + NADH + O2 + cyclohexanone <-> H2O + hexano-6-lactone + NAD(+) in the cytosol. MNXR131768_c, no gene assigned.
- D-ribitol 5-phosphate + NAD(+) <-> H(+) + NADH + D-ribulose 5-phosphate in the cytosol. MNXR107041_c, no gene assigned.
- D-ribulose 5-phosphate <-> alpha-D-ribose 5-phosphate in the cytosol. MNXR104084_c, no gene assigned.
- alpha-D-ribose 5-phosphate <-> alpha-D-ribose 1-phosphate in the cytosol. MNXR103115_c, no gene assigned.
- purine + alpha-D-ribose 1-phosphate <-> N-D-ribosylpurine + phosphate in the cytosol. MNXR103350_c, no gene assigned.
- purine + D-ribose <-> H2O + N-D-ribosylpurine in the cytosol. MNXR107451_c, no gene assigned.
- diphosphate + N-D-ribosylpurine <-> H(+) + 6-deoxyinosine 5'-phosphate + phosphate in the cytosol. MNXR108352_c, no gene assigned.
- H(+) + ADP + alpha-D-ribose 1,5-bisphosphate <-> alpha-D-ribose 1-phosphate + ATP in the cytosol. MNXR103408_c, no gene assigned.
- H(+) + AMP + alpha-D-ribose 1,5-bisphosphate <-> alpha-D-ribose 1-phosphate + ADP in the cytosol. MNXR114828_c, no gene assigned.
- H(+) + alpha-D-ribose 1-phosphate + ADP <-> ATP + beta-D-ribopyranose in the cytosol. MNXR130955_c, no gene assigned.
- beta-D-ribopyranose <-> beta-D-ribose in the cytosol. MNXR111802_c, no gene assigned.
- H(+) + alpha-D-ribose 5-phosphate + ADP <-> ATP + beta-D-ribopyranose in the cytosol. MNXR116251_c, no gene assigned.
- 2 H(+) + D-ribonate + NADPH <-> H2O + beta-D-ribopyranose + NADP(+) in the cytosol. MNXR116255_c, no gene assigned.
- D-ribose <-> beta-D-ribopyranose in the cytosol. MNXR118995_c, no gene assigned.
- H2O + D-ribose 5-phosphate <-> beta-D-ribopyranose + phosphate in the cytosol. MNXR143926_c, no gene assigned.
- H(+) + mevaldate + NADPH <-> (R)-mevalonate + NADP(+) in the cytosol. MNXR107404_c, no gene assigned.
- H(+) + NADH + mevaldate <-> (R)-mevalonate + NAD(+) in the cytosol. MNXR107403_c, no gene assigned.
- H(+) + (R)-3-phosphomevalonate + ADP <-> ATP + (R)-mevalonate in the cytosol. MNXR114095_c, no gene assigned.
- sulfite + 3,4-dihydroxybenzoate + NAD(+) <-> NADH + 4-sulfobenzoate + O2 in the cytosol. MNXR107103_c, no gene assigned.
- 2 H(+) + NADH + 4-sulfobenzoate <-> H2O + 4-formylbenzenesulfonate + NAD(+) in the cytosol. MNXR109445_c, no gene assigned.
- H(+) + NADH + 4-formylbenzenesulfonate <-> 4-(hydroxymethyl)benzenesulfonate + NAD(+) in the cytosol. MNXR109444_c, no gene assigned.
- H(+) + NADH + O2 + toluene-4-sulfonate <-> H2O + 4-(hydroxymethyl)benzenesulfonate + NAD(+) in the cytosol. MNXR109453_c, no gene assigned.
- H(+) + NADH + L-arabinono-1,4-lactone <-> L-arabinose + NAD(+) in the cytosol. MNXR107156_c, no gene assigned.
- H(+) + beta-L-arabinose 1-phosphate + ADP <-> ATP + L-arabinose in the cytosol. MNXR107155_c, no gene assigned.
- L-arabinose <-> L-ribulose in the cytosol. MNXR107160_c, no gene assigned.
- H(+) + NADH + L-ribulose <-> NAD(+) + L-arabinitol in the cytosol. MNXR107507_c, no gene assigned.
- H(+) + NADPH + L-lyxose <-> NADP(+) + L-arabinitol in the cytosol. MNXR133486_c, no gene assigned.
- 2-coumarate + H2O + NADP(+) <-> H(+) + O2 + (E)-cinnamate + NADPH in the cytosol. MNXR107410_c, no gene assigned.
- diphosphate + AMP + (E)-cinnamoyl-CoA <-> CoA + ATP + (E)-cinnamate in the cytosol. MNXR107411_c, no gene assigned.
- CO2 + styrene <-> H(+) + (E)-cinnamate in the cytosol. MNXR114372_c, no gene assigned.
- 3-hydroxy-3-phenylpropionic acid <-> H2O + (E)-cinnamate in the cytosol. MNXR116819_c, no gene assigned.
- 3-[(5R,6S)-5,6-dihydroxycyclohexa-1,3-dienyl]acrylic acid + NAD(+) <-> H(+) + NADH + O2 + (E)-cinnamate in the cytosol. MNXR117332_c, no gene assigned.
- S-adenosyl-L-methionine + (E)-cinnamate <-> S-adenosyl-L-homocysteine + Methyl cinnamate in the cytosol. MNXR121875_c, no gene assigned.
- S-adenosyl-L-methionine + dTDP-4-amino-2,4-dideoxy-beta-L-xylose <-> H(+) + dTDP-4-methylamino-2,4-dideoxy-beta-L-xylose + S-adenosyl-L-homocysteine in the cytosol. MNXR114771_c, no gene assigned.
- S-adenosyl-L-methionine + 8,12-diethyl-3-vinylbacteriochlorophyllide d <-> H(+) + 12-ethyl-8-propyl-3-vinylbacteriochlorophyllide d + S-adenosyl-L-homocysteine in the cytosol. MNXR114802_c, no gene assigned.
- S-adenosyl-L-methionine + 12-ethyl-8-propyl-3-vinylbacteriochlorophyllide d <-> H(+) + 12-ethyl-8-isobutyl-3-vinylbacteriochlorophyllide d + S-adenosyl-L-homocysteine in the cytosol. MNXR114803_c, no gene assigned.
- 12-ethyl-8-isobutyl-3-vinylbacteriochlorophyllide d + H2O <-> H(+) + 12-ethyl-8-isobutyl-bacteriochlorophyllide d in the cytosol. MNXR114807_c, no gene assigned.
- diphosphate + 12-ethyl-8-isobutyl-bacteriochlorophyll d <-> H(+) + 12-ethyl-8-isobutyl-bacteriochlorophyllide d + (2E,6E)-farnesyl diphosphate in the cytosol. MNXR120915_c, no gene assigned.
- S-adenosyl-L-methionine + 12-ethyl-8-isobutyl-bacteriochlorophyllide d <-> H(+) + 12-ethyl-8-isobutyl-bacteriochlorophyllide c + S-adenosyl-L-homocysteine in the cytosol. MNXR120920_c, no gene assigned.
- diphosphate + 12-ethyl-8-isobutyl-bacteriochlorophyll c <-> H(+) + 12-ethyl-8-isobutyl-bacteriochlorophyllide c + (2E,6E)-farnesyl diphosphate in the cytosol. MNXR120923_c, no gene assigned.
- diphosphate + 8-epi-Cedrol <-> H2O + (2E,6E)-farnesyl diphosphate in the cytosol. MNXR112577_c, no gene assigned.
- all-trans-hexaprenyl diphosphate + 3 diphosphate <-> (2E,6E)-farnesyl diphosphate + 3 isopentenyl diphosphate in the cytosol. MNXR112682_c, no gene assigned.
- diphosphate + alpha-zingiberene <-> (2E,6E)-farnesyl diphosphate in the cytosol. MNXR112944_c, no gene assigned.
- diphosphate + beta-eudesmol <-> H2O + (2E,6E)-farnesyl diphosphate in the cytosol. MNXR112945_c, no gene assigned.
- diphosphate + (+)-germacrene D <-> (2E,6E)-farnesyl diphosphate in the cytosol. MNXR112977_c, no gene assigned.
- diphosphate + (+)-5-epi-aristolochene <-> (2E,6E)-farnesyl diphosphate in the cytosol. MNXR112991_c, no gene assigned.
- diphosphate + (-)-alpha-gurjunene <-> (2E,6E)-farnesyl diphosphate in the cytosol. MNXR113021_c, no gene assigned.
- diphosphate + (+)-alpha-barbatene <-> (2E,6E)-farnesyl diphosphate in the cytosol. MNXR113029_c, no gene assigned.
- diphosphate + (+)-cubenene <-> (2E,6E)-farnesyl diphosphate in the cytosol. MNXR113030_c, no gene assigned.
- diphosphate + (+)-delta-selinene <-> (2E,6E)-farnesyl diphosphate in the cytosol. MNXR113031_c, no gene assigned.
- diphosphate + (+)-epicubenol <-> H2O + (2E,6E)-farnesyl diphosphate in the cytosol. MNXR113032_c, no gene assigned.
- diphosphate + (3R,6E)-nerolidol <-> H2O + (2E,6E)-farnesyl diphosphate in the cytosol. MNXR113033_c, no gene assigned.
- diphosphate + (E)-gamma-bisabolene <-> (2E,6E)-farnesyl diphosphate in the cytosol. MNXR113034_c, no gene assigned.
- diphosphate + (Z)-gamma-bisabolene <-> (2E,6E)-farnesyl diphosphate in the cytosol. MNXR113035_c, no gene assigned.
- diphosphate + (S)-beta-bisabolene <-> (2E,6E)-farnesyl diphosphate in the cytosol. MNXR113038_c, no gene assigned.
- diphosphate + germacrene C <-> (2E,6E)-farnesyl diphosphate in the cytosol. MNXR113039_c, no gene assigned.
- diphosphate + cis-muurola-3,5-diene <-> (2E,6E)-farnesyl diphosphate in the cytosol. MNXR113041_c, no gene assigned.
- diphosphate + cis-muurola-4(14),5-diene <-> (2E,6E)-farnesyl diphosphate in the cytosol. MNXR113042_c, no gene assigned.
- diphosphate + drimenol <-> H2O + (2E,6E)-farnesyl diphosphate in the cytosol. MNXR113043_c, no gene assigned.
- diphosphate + patchoulol <-> H2O + (2E,6E)-farnesyl diphosphate in the cytosol. MNXR113044_c, no gene assigned.
- diphosphate + presilphiperfolan-8beta-ol <-> H2O + (2E,6E)-farnesyl diphosphate in the cytosol. MNXR113045_c, no gene assigned.
- diphosphate + alpha-eudesmol <-> H2O + (2E,6E)-farnesyl diphosphate in the cytosol. MNXR113192_c, no gene assigned.
- diphosphate + 10-epi-gamma-eudesmol <-> H2O + (2E,6E)-farnesyl diphosphate in the cytosol. MNXR113193_c, no gene assigned.
- CDP + (2E,6E)-farnesyl diphosphate <-> (2E,6E)-farnesyl phosphate + CTP in the cytosol. MNXR113251_c, no gene assigned.
- (2E,6E)-farnesol + CTP <-> H(+) + CDP + (2E,6E)-farnesyl phosphate in the cytosol. MNXR113250_c, no gene assigned.
- H(+) + D-tagatofuranose 1,6-bisphosphate + CDP <-> CTP + D-tagatofuranose 6-phosphate in the cytosol. MNXR108039_c, no gene assigned.
- diphosphate + (2R,4S,5R,6R)-2-[({[(2R,3S,4R,5R)-5-(4-amino-2-oxo-1,2-dihydropyrimidin-1-yl)-3,4-dihydroxyoxolan-2-yl]methoxy}phosphinato)oxy]-4-hydroxy-5-(2-hydroxyacetamido)-6-[(1R,2R)-1,2,3-trihydroxypropyl]oxane-2-carboxylate <-> N-glycoloylneuraminate + CTP in the cytosol. MNXR105365_c, no gene assigned.
- N-acetylneuraminate + AH2 + O2 <-> H2O + A + N-glycoloylneuraminate in the cytosol. MNXR135118_c, no gene assigned.
- H(+) + AH2 + (8Z,11Z,14Z)-heptadecatrienoate <-> H2O + A + (8Z,11Z,14Z)-heptadecatrienal in the cytosol. MNXR125999_c, no gene assigned.
- AH2 + 17beta-estradiol + O2 <-> H2O + A + 6beta-hydroxy-17beta-estradiol in the cytosol. MNXR126000_c, no gene assigned.
- AH2 + O2 + pregna-4,9(11)-diene-3,20-dione <-> H2O + A + 9,11alpha-epoxypregn-4-ene-3,20-dione in the cytosol. MNXR126013_c, no gene assigned.
- thyroxine + AH2 <-> H(+) + 3,3',5-triiodo-L-thyronine + iodide + A in the cytosol. MNXR126021_c, no gene assigned.
- 3,3',5-triiodo-L-thyronine + UDP-alpha-D-glucuronate <-> H(+) + 3,5,3'-triiodo-L-thyronine phenolic beta-D-glucuronide + UDP in the cytosol. MNXR116406_c, no gene assigned.
- 3,3',5-triiodo-L-thyronine + UDP-alpha-D-glucuronate <-> H(+) + 3,5,3'-triiodo-L-thyronine acyl beta-D-glucuronide + UDP in the cytosol. MNXR116408_c, no gene assigned.
- 3,3',5-triiodo-L-thyronine + 3'-phosphoadenylyl sulfate <-> H(+) + adenosine 3',5'-bisphosphate + 3,3',5-triiodo-L-thyronine sulfate in the cytosol. MNXR116415_c, no gene assigned.
- H(+) + adenosine 3',5'-bisphosphate + Protein tyrosine-O-sulfate <-> 3'-phosphoadenylyl sulfate + Protein tyrosine in the cytosol. MNXR107597_c, no gene assigned.
- quercetin 3-sulfate + 3'-phosphoadenylyl sulfate <-> H(+) + quercetin 3,3'-bissulfate + adenosine 3',5'-bisphosphate in the cytosol. MNXR107632_c, no gene assigned.
- H(+) + quercetin 3,3',7-trissulfate + adenosine 3',5'-bisphosphate <-> quercetin 3,3'-bissulfate + 3'-phosphoadenylyl sulfate in the cytosol. MNXR108077_c, no gene assigned.
- quercetin 3-sulfate + 3'-phosphoadenylyl sulfate <-> H(+) + quercetin 3,4'-bissulfate + adenosine 3',5'-bisphosphate in the cytosol. MNXR107633_c, no gene assigned.
- H(+) + adenosine 3',5'-bisphosphate + quercetin 3,4',7-trissulfate <-> quercetin 3,4'-bissulfate + 3'-phosphoadenylyl sulfate in the cytosol. MNXR139472_c, no gene assigned.
- H(+) + adenosine 3',5'-bisphosphate + cortisol 21-sulfate(1-) <-> 3'-phosphoadenylyl sulfate + cortisol in the cytosol. MNXR107767_c, no gene assigned.
- H(+) + adenosine 3',5'-bisphosphate + Renilla luciferyl sulfate(1-) <-> Renilla luciferin + 3'-phosphoadenylyl sulfate in the cytosol. MNXR107976_c, no gene assigned.
- CO2 + hn + oxidized Renilla luciferin <-> H(+) + Renilla luciferin + O2 in the cytosol. MNXR107975_c, no gene assigned.
- H(+) + glucotropeolin + adenosine 3',5'-bisphosphate <-> (Z)-desulfoglucotropeolin + 3'-phosphoadenylyl sulfate in the cytosol. MNXR108025_c, no gene assigned.
- UDP + (Z)-desulfoglucotropeolin <-> phenylthioacetohydroximate + UDP-D-glucose in the cytosol. MNXR143503_c, no gene assigned.
- H(+) + NH4(+) + pyruvate + phenylthioacetohydroximate <-> H2O + S-(Phenylacetothiohydroximoyl)-L-cysteine in the cytosol. MNXR139628_c, no gene assigned.
- H(+) + (Z)-phenylacetaldoxime + O2 + L-cysteine + NADPH <-> 2 H2O + NADP(+) + S-(Phenylacetothiohydroximoyl)-L-cysteine in the cytosol. MNXR112169_c, no gene assigned.
- H(+) + (E)-phenylacetaldehyde oxime + O2 + L-cysteine + NADPH <-> 2 H2O + NADP(+) + S-(Phenylacetothiohydroximoyl)-L-cysteine in the cytosol. MNXR113991_c, no gene assigned.
- demethylsulochrin + NADP(+) <-> O2 + questin + NADPH in the cytosol. MNXR107492_c, no gene assigned.
- eriodictyol + H2O + NADP(+) <-> H(+) + O2 + (S)-naringenin + NADPH in the cytosol. MNXR107508_c, no gene assigned.
- H(+) + (S)-naringenin + NADPH <-> NADP(+) + apiforol in the cytosol. MNXR110390_c, no gene assigned.
- D-mannonate + NADP(+) <-> H(+) + D-mannuronate + NADPH in the cytosol. MNXR107519_c, no gene assigned.
- D-mannonate + NAD(+) <-> H(+) + NADH + D-mannuronate in the cytosol. MNXR107518_c, no gene assigned.
- H(+) + (2E)-hexadecenal + NADPH <-> NADP(+) + hexadecanal in the cytosol. MNXR107525_c, no gene assigned.
- H(+) + NADH + hexadecanal <-> 1-hexadecanol + NAD(+) in the cytosol. MNXR107524_c, no gene assigned.
- CoA + 2 NADP(+) + 1-hexadecanol <-> 2 H(+) + 2 NADPH + hexadecanoyl-CoA in the cytosol. MNXR121134_c, no gene assigned.
- CoA + dolichyl palmitate <-> dolichol + hexadecanoyl-CoA in the cytosol. MNXR107330_c, no gene assigned.
- H(+) + NADPH + ditrans,polycis-polyprenol <-> NADP(+) + dolichol in the cytosol. MNXR123089_c, no gene assigned.
- H(+) + 5alpha-androstane-3,17-dione + NADPH <-> NADP(+) + 3alpha-hydroxy-5alpha-androstan-17-one in the cytosol. MNXR107534_c, no gene assigned.
- 5beta-dihydrotestosterone + NADP(+) <-> H(+) + testosterone + NADPH in the cytosol. MNXR107544_c, no gene assigned.
- H(+) + NADH + testosterone <-> androst-5-en-3beta,17beta-diol + NAD(+) in the cytosol. MNXR107545_c, no gene assigned.
- H(+) + NADH + 3beta-hydroxyandrost-5-en-17-one <-> androst-5-en-3beta,17beta-diol + NAD(+) in the cytosol. MNXR108150_c, no gene assigned.
- H(+) + 3beta-hydroxyandrost-5-en-17-one + NADPH <-> androst-5-en-3beta,17beta-diol + NADP(+) in the cytosol. MNXR108151_c, no gene assigned.
- androst-5-en-3beta,7alpha,17beta-triol + H2O + NADP(+) <-> H(+) + androst-5-en-3beta,17beta-diol + O2 + NADPH in the cytosol. MNXR128463_c, no gene assigned.
- H(+) + testosterone + NADPH <-> androst-5-en-3beta,17beta-diol + NADP(+) in the cytosol. MNXR134318_c, no gene assigned.
- CoA + (E)-cinnamaldehyde + NADP(+) <-> H(+) + NADPH + (E)-cinnamoyl-CoA in the cytosol. MNXR107551_c, no gene assigned.
- 4 CoA + 4 CO2 + (E)-pinosylvin <-> 3 H(+) + 3 malonyl-CoA + (E)-cinnamoyl-CoA in the cytosol. MNXR107550_c, no gene assigned.
- D-tryptophan + malonyl-CoA <-> H(+) + CoA + N(2)-(carboxylatoacetyl)-D-tryptophanate(2-) in the cytosol. MNXR107537_c, no gene assigned.
- CoA + N-(3,4-dichlorophenyl)malonamate <-> malonyl-CoA + 3,4-dichloroaniline in the cytosol. MNXR108620_c, no gene assigned.
- CoA + flavonol 3-O-(6-O-malonyl-beta-D-glucoside)(1-) <-> a flavonol 3-O-beta-D-glucoside + malonyl-CoA in the cytosol. MNXR108837_c, no gene assigned.
- a flavonol 3-O-beta-D-glucoside + UDP-beta-L-rhamnose <-> H(+) + UDP + a flavonol 3-O-[alpha-L-rhamnosyl-(1->6)-beta-D-glucoside] in the cytosol. MNXR126129_c, no gene assigned.
- a flavonol 3-O-beta-D-glucoside + UDP <-> a flavonol oxoanion + UDP-D-glucose in the cytosol. MNXR141262_c, no gene assigned.
- H(+) + UDP + cycasin <-> methylazoxymethanol + UDP-D-glucose in the cytosol. MNXR141244_c, no gene assigned.
- H(+) + UDP + scopolin <-> scopoletin + UDP-D-glucose in the cytosol. MNXR141247_c, no gene assigned.
- 6'-hydroxyferuloyl-CoA <-> CoA + scopoletin in the cytosol. MNXR114843_c, no gene assigned.
- S-adenosyl-L-methionine + esculetin <-> H(+) + S-adenosyl-L-homocysteine + scopoletin in the cytosol. MNXR118108_c, no gene assigned.
- S-adenosyl-L-methionine + 4-amino-4-dedimethylamino-anhydrotetracycline <-> H(+) + 4-methylamino-4-dedimethylamino-anhydrotetracycline + S-adenosyl-L-homocysteine in the cytosol. MNXR114814_c, no gene assigned.
- S-adenosyl-L-methionine + 4-methylamino-4-dedimethylamino-anhydrotetracycline <-> H(+) + S-adenosyl-L-homocysteine + anhydrotetracycline in the cytosol. MNXR139884_c, no gene assigned.
- 5-methyl-phenazine-1-carboxylate + S-adenosyl-L-homocysteine <-> S-adenosyl-L-methionine + phenazine-1-carboxylate in the cytosol. MNXR114826_c, no gene assigned.
- S-adenosyl-L-methionine + N-demethylindolmycin <-> H(+) + S-adenosyl-L-homocysteine + indolmycin in the cytosol. MNXR114827_c, no gene assigned.
- S-adenosyl-L-methionine + (-)-5'-demethylyatein <-> H(+) + S-adenosyl-L-homocysteine + (-)-yatein in the cytosol. MNXR114838_c, no gene assigned.
- S-adenosyl-L-methionine + methanethiol <-> H(+) + S-adenosyl-L-homocysteine + dimethyl sulfide in the cytosol. MNXR114839_c, no gene assigned.
- S-adenosyl-L-methionine + 2-methoxy-6-all-trans-octaprenyl-1,4-benzoquinol <-> H(+) + 6-methoxy-3-methyl-2-all-trans-octaprenyl-1,4-benzoquinol + S-adenosyl-L-homocysteine in the cytosol. MNXR115030_c, no gene assigned.
- 6-methoxy-3-methyl-2-all-trans-octaprenyl-1,4-benzoquinol + AH2 + O2 <-> H2O + 3-demethylubiquinol-8 + A in the cytosol. MNXR126393_c, no gene assigned.
- 2 6-methoxy-3-methyl-2-all-trans-octaprenyl-1,4-benzoquinol + O2 <-> 2 3-demethylubiquinol-8 in the cytosol. MNXR138669_c, no gene assigned.
- 6-methoxy-3-methyl-2-all-trans-octaprenyl-1,4-benzoquinol + 3 H2O + 2 ATP + NAD(+) <-> 3 H(+) + NADH + 3-demethylubiquinol-8 + 2 ADP + 2 phosphate in the cytosol. MNXR138670_c, no gene assigned.
- H(+) + AH2 + L-1-piperideine-6-carboxylate <-> A + L-pipecolate in the cytosol. MNXR126024_c, no gene assigned.
- methanofuranate(4-) + CO2 + AH2 <-> H(+) + N-formylmethanofuran + H2O + A in the cytosol. MNXR126027_c, no gene assigned.
- methanofuranate(4-) + 5-formyl-tetrahydromethanopterin <-> H(+) + N-formylmethanofuran + 5,6,7,8-tetrahydromethanopterin in the cytosol. MNXR115057_c, no gene assigned.
- 5-formyl-tetrahydrosarcinapterin + methanofuranate(4-) <-> H(+) + N-formylmethanofuran + 5,6,7,8-tetrahydrosarcinapterin in the cytosol. MNXR115893_c, no gene assigned.
- methanofuranate(4-) + formate <-> N-formylmethanofuran + H2O in the cytosol. MNXR118490_c, no gene assigned.
- methanofuranate(4-) + N(5)-formyl-5,6,7,8-tetrahydromethanopterin <-> H(+) + N-formylmethanofuran + 5,6,7,8-tetrahydromethanopterin in the cytosol. MNXR125949_c, no gene assigned.
- CO + CoA + 5-methyl-5,6,7,8-tetrahydromethanopterin <-> acetyl-CoA + 5,6,7,8-tetrahydromethanopterin in the cytosol. MNXR112539_c, no gene assigned.
- Bornyl acetate + CoA <-> acetyl-CoA + (+)-borneol in the cytosol. MNXR112073_c, no gene assigned.
- H(+) + CoA + 2-(5'-Methylthio)pentylmalic acid <-> H2O + acetyl-CoA + 2-Oxo-7-methylthioheptanoic acid in the cytosol. MNXR112151_c, no gene assigned.
- H(+) + CoA + 2-(7'-Methylthio)heptylmalic acid <-> H2O + acetyl-CoA + 2-Oxo-9-methylthiononanoic acid in the cytosol. MNXR112163_c, no gene assigned.
- H(+) + CoA + 2-Alkylmalic acid <-> H2O + acetyl-CoA + a 2-oxo carboxylate in the cytosol. MNXR112196_c, no gene assigned.
- H(+) + CoA + phosphinomethylmalate <-> H2O + acetyl-CoA + 3-(hydrohydroxyphosphoryl)pyruvate in the cytosol. MNXR112362_c, no gene assigned.
- H(+) + CoA + N-acetyl-demethyl-L-phosphinothricin <-> acetyl-CoA + Demethylphosphinothricin in the cytosol. MNXR112363_c, no gene assigned.
- CoA + acetoin + NAD(+) <-> H(+) + NADH + acetyl-CoA + acetaldehyde in the cytosol. MNXR112943_c, no gene assigned.
- 1D-myo-inositol 2-(L-cysteiniumylamino)-2-deoxy-alpha-D-glucopyranoside + acetyl-CoA <-> H(+) + CoA + mycothiol in the cytosol. MNXR113037_c, no gene assigned.
- H(+) + NADH + S-formylmycothiol <-> formaldehyde + mycothiol + NAD(+) in the cytosol. MNXR109469_c, no gene assigned.
- H(+) + H2O2 + formaldehyde + hydrogen sulfide <-> H2O + O2 + methanethiol in the cytosol. MNXR107204_c, no gene assigned.
- H(+) + NADH + O2 + dimethyl sulfide <-> H2O + formaldehyde + methanethiol + NAD(+) in the cytosol. MNXR113190_c, no gene assigned.
- N,N-dimethylaniline N-oxide <-> N-methylaniline + formaldehyde in the cytosol. MNXR108108_c, no gene assigned.
- S-adenosyl-L-methionine + aniline <-> H(+) + S-adenosyl-L-homocysteine + N-methylaniline in the cytosol. MNXR129396_c, no gene assigned.
- S-adenosyl-L-methionine + 3-demethylubiquinol-9 <-> H(+) + S-adenosyl-L-homocysteine + ubiquinol-9 in the cytosol. MNXR115047_c, no gene assigned.
- S-adenosyl-L-methionine + an 8-hydroxyfurocoumarin <-> H(+) + S-adenosyl-L-homocysteine + 8-methoxyfurocoumarin in the cytosol. MNXR115048_c, no gene assigned.
- S-adenosyl-L-methionine + [glucuronoxylan] D-glucuronate <-> H(+) + S-adenosyl-L-homocysteine + [glucuronoxylan] 4-O-methyl-D-glucuronate in the cytosol. MNXR115925_c, no gene assigned.
- S-adenosyl-L-methionine + a 4'-hydroxyisoflavone <-> H(+) + a 4'-methoxyisoflavone + S-adenosyl-L-homocysteine in the cytosol. MNXR115985_c, no gene assigned.
- S-adenosyl-L-methionine + 3,4-dihydroxyphenylethyleneglycol <-> H(+) + 3-methoxy-4-hydroxyphenylglycol + S-adenosyl-L-homocysteine in the cytosol. MNXR116585_c, no gene assigned.
- 3-methoxy-4-hydroxyphenylglycol + NAD(+) <-> H(+) + NADH + 3-Methoxy-4-hydroxyphenylglycolaldehyde in the cytosol. MNXR116586_c, no gene assigned.
- 3-Methoxy-4-hydroxyphenylglycolaldehyde + H2O + NAD(+) <-> 2 H(+) + NADH + vanillylmandelic acid in the cytosol. MNXR109196_c, no gene assigned.
- 3-Methoxy-4-hydroxyphenylglycolaldehyde + H2O + NADP(+) <-> 2 H(+) + vanillylmandelic acid + NADPH in the cytosol. MNXR109197_c, no gene assigned.
- NH4(+) + 3-Methoxy-4-hydroxyphenylglycolaldehyde + H2O2 <-> H2O + L-Normetanephrine + O2 in the cytosol. MNXR109198_c, no gene assigned.
- NH4(+) + 3m4hpga + H2O2 <-> H2O + L-Normetanephrine + O2 in the cytosol. MNXR101405_c, no gene assigned.
- S-adenosyl-L-methionine + a 2-demethylmenaquinol <-> H(+) + S-adenosyl-L-homocysteine + a menaquinol in the cytosol. MNXR116666_c, no gene assigned.
- pyochelin + S-adenosyl-L-homocysteine + 4 H2O + NADP(+) <-> S-adenosyl-L-methionine + salicylate + 2 L-cysteine + NADPH in the cytosol. MNXR116710_c, no gene assigned.
- S-adenosyl-L-methionine + 3-Oxooctanoyl-[acp] <-> H(+) + S-methyl-5'-thioadenosine + 3-oxo-N-[(3S)-2-oxotetrahydrofuran-3-yl]octanamide + holo-[acyl-carrier protein] in the cytosol. MNXR116275_c, no gene assigned.
- S-adenosyl-L-methionine + 3-Oxohexanoyl-[acp] <-> H(+) + S-methyl-5'-thioadenosine + N-(3-oxohexanoyl)-L-homoserine lactone + holo-[acyl-carrier protein] in the cytosol. MNXR116276_c, no gene assigned.
- S-adenosyl-L-methionine + 3-Oxododecanoyl-[acp] <-> H(+) + N-(3-oxododecanoyl)-L-homoserine lactone + S-methyl-5'-thioadenosine + holo-[acyl-carrier protein] in the cytosol. MNXR116277_c, no gene assigned.
- L-homoserine lactone + 3-oxododecanoate <-> N-(3-oxododecanoyl)-L-homoserine lactone + H2O in the cytosol. MNXR116286_c, no gene assigned.
- N-(3-oxododecanoyl)-L-homoserine lactone + H2O <-> H(+) + N-(3-oxododecanoyl)-L-homoserine in the cytosol. MNXR116293_c, no gene assigned.
- S-adenosyl-L-methionine + octanoyl-[acyl-carrier protein] <-> H(+) + S-methyl-5'-thioadenosine + N-[(3S)-2-oxotetrahydrofuran-3-yl]octanamide + holo-[acyl-carrier protein] in the cytosol. MNXR116278_c, no gene assigned.
- 4-demethylwyosine37 in tRNAPhe + S-adenosyl-L-methionine <-> H(+) + 7-[(3S)-3-amino-3-carboxypropyl]-4-demethylwyosine37 in tRNAPhe + S-methyl-5'-thioadenosine in the cytosol. MNXR118738_c, no gene assigned.
- 7-[(3S)-3-amino-3-carboxypropyl]-4-demethylwyosine37 in tRNAPhe + S-adenosyl-L-methionine <-> H(+) + 7-[(3S)-(3-amino-3-carboxypropyl)]-wyosine37 in tRNAPhe + S-adenosyl-L-homocysteine in the cytosol. MNXR118739_c, no gene assigned.
- CO2 + 7-(2-hydroxy-3-amino-3-carboxypropyl)-wyosine37 in tRNAPhe + succinate <-> 7-[(3S)-(3-amino-3-carboxypropyl)]-wyosine37 in tRNAPhe + 2-oxoglutarate + O2 in the cytosol. MNXR118755_c, no gene assigned.
- CO2 + gibberellin A4 + succinate <-> 2-oxoglutarate + gibberellin A9 + O2 in the cytosol. MNXR110156_c, no gene assigned.
- CO2 + succinate + gibberellin A51 <-> 2-oxoglutarate + gibberellin A9 + O2 in the cytosol. MNXR110157_c, no gene assigned.
- H(+) + CO2 + gibberellin A9 + 2 NADPH <-> gibberellin A12 + O2 + 2 NADP(+) in the cytosol. MNXR121978_c, no gene assigned.
- gibberellin A12 aldehyde + O2 + NADPH <-> H2O + gibberellin A12 + NADP(+) in the cytosol. MNXR110118_c, no gene assigned.
- 2 H(+) + ent-kaur-16-en-19-oate + 3 O2 + 3 NADPH <-> 4 H2O + gibberellin A12 + 3 NADP(+) in the cytosol. MNXR113450_c, no gene assigned.
- CO2 + succinate + gibberellin A14 <-> 2-oxoglutarate + gibberellin A12 + O2 in the cytosol. MNXR121859_c, no gene assigned.
- CO2 + succinate + gibberellin A34 <-> gibberellin A4 + 2-oxoglutarate + O2 in the cytosol. MNXR110158_c, no gene assigned.
- 2 CO2 + gibberellin A4 + succinate + NADPH <-> 2-oxoglutarate + gibberellin A36 + O2 + NADP(+) in the cytosol. MNXR121965_c, no gene assigned.
- 2-oxoglutarate + dTDP-3-amino-3,4,6-trideoxy-alpha-D-glucose <-> dTDP-3-dehydro-4,6-dideoxy-alpha-D-glucose + L-glutamate in the cytosol. MNXR110241_c, no gene assigned.
- dTDP-4-amino-4,6-dideoxy-D-glucose + S-adenosyl-L-methionine + AH2 <-> H(+) + NH4(+) + 5'-deoxyadenosine + A + dTDP-3-dehydro-4,6-dideoxy-alpha-D-glucose + L-methionine in the cytosol. MNXR127445_c, no gene assigned.
- NH4(+) + H2O2 + Citalopram aldehyde <-> H2O + O2 + Didemethylcitalopram in the cytosol. MNXR97217_c, no gene assigned.
- NH4(+) + 5-amino-6-(5-phospho-D-ribosylamino)uracil <-> H(+) + H2O + 2,5-diamino-6-hydroxy-4-(5-phosphoribosylamino)-pyrimidine in the cytosol. MNXR97435_c, no gene assigned.
- H(+) + formate + 2,5-diamino-6-hydroxy-4-(5-phosphoribosylamino)-pyrimidine <-> H2O + 2-amino-5-formylamino-6-(5-phospho-D-ribosylamino)pyrimidin-4(3H)-one in the cytosol. MNXR112802_c, no gene assigned.
- 2 H(+) + 2-amino-5-formylamino-6-(5-phospho-D-ribosylamino)pyrimidin-4(3H)-one + 2 phosphate <-> 3 H2O + GTP in the cytosol. MNXR110978_c, no gene assigned.
- 2,5-diamino-6-(1-D-ribitylamino)pyrimidin-4(3H)-one 5'-phosphate + NAD(+) <-> H(+) + NADH + 2,5-diamino-6-hydroxy-4-(5-phosphoribosylamino)-pyrimidine in the cytosol. MNXR112803_c, no gene assigned.
- 2,5-diamino-6-(1-D-ribitylamino)pyrimidin-4(3H)-one 5'-phosphate + NADP(+) <-> H(+) + NADPH + 2,5-diamino-6-hydroxy-4-(5-phosphoribosylamino)-pyrimidine in the cytosol. MNXR112804_c, no gene assigned.
- 7,8-dihydroneopterin 3'-phosphate + H2O <-> 2,5-diamino-6-hydroxy-4-(5-phosphoribosylamino)-pyrimidine in the cytosol. MNXR114374_c, no gene assigned.
- D-ornithine + H2O + O2 <-> NH4(+) + 5-amino-2-oxopentanoic acid zwitterion + H2O2 in the cytosol. MNXR97759_c, no gene assigned.
- 5-amino-6-(5-phospho-D-ribitylamino)uracil + NH4(+) <-> H(+) + H2O + 2 5 diamino 6 ribitylamino 4 3H pyrimidinone 5 phosphate in the cytosol. MNXR97788_c, no gene assigned.
- NH4(+) + XTP <-> H(+) + H2O + GTP in the cytosol. MNXR100459_c, no gene assigned.
- maleate + NH4(+) <-> H2O + maleamate in the cytosol. MNXR101345_c, no gene assigned.
- H(+) + maleamate <-> H2O + maleimide in the cytosol. MNXR109832_c, no gene assigned.
- H(+) + CO2 + formate + maleamate <-> H2O + 2,6-dihydroxynicotinate + O2 in the cytosol. MNXR139577_c, no gene assigned.
- H2O2 + 2,6-dihydroxynicotinate <-> H2O + O2 + 6-hydroxynicotinate in the cytosol. MNXR139512_c, no gene assigned.
- 2 H(+) + 6-hydroxynicotinate + 2 [4Fe-4S](1+) cluster <-> 1,4,5,6-tetrahydro-6-oxonicotinate + 2 [4Fe-4S](2+) cluster in the cytosol. MNXR125909_c, no gene assigned.